A KEGG organism pathway
Organism: Scyliorhinus canicula (smaller spotted catshark) (Eukaryotes > Animals > other Vertebrates > Cartilaginous fishes) (part 10 of 10)
The steps and any description are KEGG's general ones. This genome's genes are matched to them by orthology.

Further reactions:
Glutaminyl-tRNA <=> L-Glutamyl-tRNA(Gln). Glutaminyl-tRNA + L-Glutamate + Orthophosphate + ADP <=> L-Glutamyl-tRNA(Gln) + L-Glutamine + ATP + H2O (R03905, EC 6.3.5.7). Catalysed by aspartyl-tRNA(Asn)/glutamyl-tRNA(Gln) amidotransferase subunit B: gatb (119963221); aspartyl-tRNA(Asn)/glutamyl-tRNA(Gln) amidotransferase subunit C: gatc (119963185).
Chondroitin <=> Dermatan (R04104, EC 5.1.3.19). Catalysed by chondroitin-glucuronate 5-epimerase: dse (119967296), 119972905.
3-Hydroxyisovaleryl-CoA <=> 3-Methylcrotonyl-CoA. 3-Hydroxyisovaleryl-CoA <=> 3-Methylcrotonyl-CoA + H2O (R04137, EC 4.2.1.17). Catalysed by enoyl-CoA hydratase: echs1; enoyl-CoA hydratase / long-chain 3-hydroxyacyl-CoA dehydrogenase: 119967472.
2-Acyl-1-alkyl-sn-glycero-3-phosphate <=> 1-Alkyl-2-acylglycerol. 2-Acyl-1-alkyl-sn-glycero-3-phosphate + H2O <=> 1-Alkyl-2-acylglycerol + Orthophosphate (R04162, EC 3.1.3.4). Catalysed by phospholipid phosphatase: 119953258, 119957059, plpp1a, plpp3.
Globoside <=> alpha-D-Galactosyl-(1->4)-beta-D-galactosyl-(1->4)-beta-D-glucosyl-(1<->1)-ceramide. alpha-D-Galactosyl-(1->4)-beta-D-galactosyl-(1->4)-beta-D-glucosyl-(1<->1)-ceramide + N-Acetyl-D-galactosamine <=> Globoside + H2O (R04184, EC 3.2.1.52). Catalysed by hexosaminidase: hexb.
alpha-D-Galactosyl-(1->4)-beta-D-galactosyl-(1->4)-beta-D-glucosyl-(1<->1)-ceramide <=> Lactosylceramide. alpha-D-Galactosyl-(1->4)-beta-D-galactosyl-(1->4)-beta-D-glucosyl-(1<->1)-ceramide + H2O <=> D-Galactose + Lactosylceramide (R03618, EC 3.2.1.22). Catalysed by alpha-galactosidase: gla.
(2S,3S)-3-Hydroxy-2-methylbutanoyl-CoA <=> 2-Methylacetoacetyl-CoA. (2S,3S)-3-Hydroxy-2-methylbutanoyl-CoA + NAD+ <=> 2-Methylacetoacetyl-CoA + NADH + H+ (R04203, EC 1.1.1.178, 1.1.1.35). Catalysed by 3-hydroxyacyl-CoA dehydrogenase: hadh; 3-hydroxyacyl-CoA dehydrogenase / 3-hydroxy-2-methylbutyryl-CoA dehydrogenase: hsd17b10 (119955432).
(2S,3S)-3-Hydroxy-2-methylbutanoyl-CoA <=> 2-Methylbut-2-enoyl-CoA. (2S,3S)-3-Hydroxy-2-methylbutanoyl-CoA <=> 2-Methylbut-2-enoyl-CoA + H2O (R04204, EC 4.2.1.17). Catalysed by enoyl-CoA hydratase: echs1; enoyl-CoA hydratase / long-chain 3-hydroxyacyl-CoA dehydrogenase: 119967472.
2-Methylbut-2-enoyl-CoA <=> (S)-2-Methylbutanoyl-CoA. (S)-2-Methylbutanoyl-CoA + Acceptor <=> 2-Methylbut-2-enoyl-CoA + Reduced acceptor (R03172, EC 1.3.8.1, 1.3.8.5, 1.3.8.7). Catalysed by butyryl-CoA dehydrogenase: acads; acyl-CoA dehydrogenase: acadm; short-chain 2-methylacyl-CoA dehydrogenase: acadsb.
2-Aminoethylphosphonate <=> CMP-2-aminoethylphosphonate. CTP + 2-Aminoethylphosphonate <=> Diphosphate + CMP-2-aminoethylphosphonate (R04247, EC 2.7.7.14). Catalysed by ethanolamine-phosphate cytidylyltransferase: pcyt2.
CMP-2-aminoethylphosphonate <=> Diacylglyceryl-2-aminoethylphosphonate. CMP-2-aminoethylphosphonate + 1,2-Diacyl-sn-glycerol <=> CMP + Diacylglyceryl-2-aminoethylphosphonate (R04920, EC 2.7.8.1). Catalysed by ethanolaminephosphotransferase: selenoi; choline/ethanolamine phosphotransferase: 119978213.
trans-3-Hydroxy-L-proline <=> 1-Pyrroline-2-carboxylate. trans-3-Hydroxy-L-proline <=> 1-Pyrroline-2-carboxylate + H2O (R04374, EC 4.2.1.77). Catalysed by trans-L-3-hydroxyproline dehydratase: l3hypdh (119954780).
O-1-Alk-1-enyl-2-acyl-sn-glycero-3-phosphoethanolamine <=> 1-Alkenyl-2-acylglycerol. O-1-Alk-1-enyl-2-acyl-sn-glycero-3-phosphoethanolamine + CMP <=> 1-Alkenyl-2-acylglycerol + CDP-ethanolamine (R07384, EC 2.7.8.1). Catalysed by ethanolaminephosphotransferase: selenoi; choline/ethanolamine phosphotransferase: 119978213.
Phosphatidylinositol-3,4,5-trisphosphate <=> 1-Phosphatidyl-D-myo-inositol 4,5-bisphosphate. Phosphatidylinositol-3,4,5-trisphosphate + H2O <=> 1-Phosphatidyl-D-myo-inositol 4,5-bisphosphate + Orthophosphate (R04513, EC 3.1.3.67). Catalysed by phosphatidylinositol-3,4,5-trisphosphate 3-phosphatase and dual-specificity protein phosphatase PTEN: ptenb.
Phosphatidylinositol-3,4,5-trisphosphate <=> 1-Phosphatidyl-D-myo-inositol 4,5-bisphosphate. ATP + 1-Phosphatidyl-D-myo-inositol 4,5-bisphosphate <=> ADP + Phosphatidylinositol-3,4,5-trisphosphate (R04545, EC 2.7.1.153). Catalysed by phosphatidylinositol-4,5-bisphosphate 3-kinase catalytic subunit alpha/beta/delta: pik3cb (119976073), pik3cd (119979309); phosphatidylinositol-4,5-bisphosphate 3-kinase catalytic subunit gamma: pik3cg (119953445).
D-Galactosyl-N-acetyl-D-galactosaminyl-(N-acetylneuraminyl)-D-galactosyl-D-glucosylceramide <=> N-Acetyl-D-galactosaminyl-(N-acetylneuraminyl)-D-galactosyl-D-glucosylceramide. D-Galactosyl-N-acetyl-D-galactosaminyl-(N-acetylneuraminyl)-D-galactosyl-D-glucosylceramide + H2O <=> N-Acetyl-D-galactosaminyl-(N-acetylneuraminyl)-D-galactosyl-D-glucosylceramide + D-Galactose (R04633, EC 3.2.1.23). Catalysed by beta-galactosidase: glb1.
N-Acetyl-D-galactosaminyl-(N-acetylneuraminyl)-D-galactosyl-D-glucosylceramide <=> GM3. N-Acetyl-D-galactosaminyl-(N-acetylneuraminyl)-D-galactosyl-D-glucosylceramide + H2O <=> GM3 + N-Acetyl-D-galactosamine (R04586, EC 3.2.1.52). Catalysed by hexosaminidase: hexb.
GM3 <=> Lactosylceramide. Lactosylceramide + N-Acetylneuraminate <=> GM3 + H2O (R03491, EC 3.2.1.18). Catalysed by sialidase-1: neu1; sialidase-2/3/4: 119970255, neu4.
17alpha,21-Dihydroxy-5beta-pregnane-3,11,20-trione <=> Cortisone. 17alpha,21-Dihydroxy-5beta-pregnane-3,11,20-trione + NADP+ <=> Cortisone + NADPH + H+ (R02893, EC 1.3.1.3). Catalysed by 3-oxo-5-beta-steroid 4-dehydrogenase: 119955164.
Dihydrocortisol <=> Cortisol. Dihydrocortisol + NADP+ <=> Cortisol + NADPH + H+ (R02841, EC 1.3.1.3). Catalysed by 3-oxo-5-beta-steroid 4-dehydrogenase: 119955164.
21-Deoxycortisol <=> 11beta-Hydroxyprogesterone. 21-Deoxycortisol + [Oxidized NADPH---hemoprotein reductase] + H2O <=> 11beta-Hydroxyprogesterone + [Reduced NADPH---hemoprotein reductase] + Oxygen (R04852, EC 1.14.14.19). Catalysed by steroid 17alpha-monooxygenase / 17alpha-hydroxyprogesterone deacetylase: cyp17a1.
5-Hydroxyindoleacetaldehyde <=> 5-Hydroxyindoleacetate. 5-Hydroxyindoleacetaldehyde + NAD+ + H2O <=> 5-Hydroxyindoleacetate + H+ + NADH (R04903, EC 1.2.1.3). Catalysed by aldehyde dehydrogenase family 9 member A1: 119964866; aldehyde dehydrogenase family 7 member A1: aldh7a1.
5-Hydroxyindoleacetaldehyde <=> 5-Hydroxyindoleacetate. 5-Hydroxyindoleacetaldehyde + Oxygen + H2O <=> 5-Hydroxyindoleacetate + Hydrogen peroxide (R04904, EC 1.2.3.1). Catalysed by aldehyde oxidase: 119958476.
5-Hydroxykynurenamine <=> 4,6-Dihydroxyquinoline. 5-Hydroxykynurenamine + H2O + Oxygen <=> 4,6-Dihydroxyquinoline + Ammonia + Hydrogen peroxide + H2O (R04908, EC 1.4.3.4). Catalysed by monoamine oxidase: 119958431.
5-Hydroxykynurenamine <=> 5-Hydroxykynurenine. 5-Hydroxykynurenamine + CO2 <=> 5-Hydroxykynurenine (R04909, EC 4.1.1.28). Catalysed by aromatic-L-amino-acid/L-tryptophan decarboxylase: 119966288, 119966290.
Se-Methyl-L-selenocysteine <=> Methaneselenol. Se-Methyl-L-selenocysteine + H2O <=> Pyruvate + Ammonia + Methaneselenol (R09366, EC 4.4.1.1). Catalysed by cystathionine gamma-lyase: 119964646.
Selenohomocysteine <=> L-Selenomethionine. Selenohomocysteine + 5-Methyltetrahydropteroyltri-L-glutamate <=> L-Selenomethionine + Tetrahydropteroyltri-L-glutamate (R09365, EC 2.1.1.13). Catalysed by 5-methyltetrahydrofolate--homocysteine methyltransferase: mtr.
L-Selenomethionine <=> Methaneselenol. L-Selenomethionine + H2O <=> Methaneselenol + Ammonia + 2-Oxobutanoate (R04770, EC 4.4.1.1). Catalysed by cystathionine gamma-lyase: 119964646.
D-Urobilinogen <=> Bilirubin beta-diglucuronide. Bilirubin beta-diglucuronide + 2 H2O + 3 Reduced acceptor <=> D-Urobilinogen + 2 D-Glucuronate + 3 Acceptor (R04979, EC 3.2.1.31). Catalysed by beta-glucuronidase: gusb.
GA1 <=> GA2. GA1 + H2O <=> GA2 + D-Galactose (R05112, EC 3.2.1.23). Catalysed by beta-galactosidase: glb1.
GA2 <=> Lactosylceramide. GA2 + H2O <=> Lactosylceramide + N-Acetyl-D-galactosamine (R03492, EC 3.2.1.52). Catalysed by hexosaminidase: hexb.
trans-3-Chloroallyl aldehyde <=> trans-3-Chloro-2-propene-1-ol. trans-3-Chloro-2-propene-1-ol + NAD+ <=> trans-3-Chloroallyl aldehyde + NADH + H+ (R05233, EC 1.1.1.1). Catalysed by S-(hydroxymethyl)glutathione dehydrogenase / alcohol dehydrogenase: 119963526.
cis-3-Chloroallyl aldehyde <=> cis-3-Chloro-2-propene-1-ol. cis-3-Chloro-2-propene-1-ol + NAD+ <=> cis-3-Chloroallyl aldehyde + NADH + H+ (R05234, EC 1.1.1.1). Catalysed by S-(hydroxymethyl)glutathione dehydrogenase / alcohol dehydrogenase: 119963526.
1-Phosphatidyl-1D-myo-inositol 3,5-bisphosphate <=> 1-Phosphatidyl-1D-myo-inositol 3-phosphate. ATP + 1-Phosphatidyl-1D-myo-inositol 3-phosphate <=> ADP + 1-Phosphatidyl-1D-myo-inositol 3,5-bisphosphate (R05802, EC 2.7.1.150). Catalysed by 1-phosphatidylinositol-3-phosphate 5-kinase: pikfyve (119961192).
GD1a <=> GM1b. CMP-N-acetylneuraminate + GM1b <=> CMP + GD1a (R05959, EC 2.4.3.7). Catalysed by N-acetylgalactosaminide alpha-2,6-sialyltransferase (sialyltransferase 7C): 119957233, st6galnac3; N-acetylgalactosaminide alpha-2,6-sialyltransferase (sialyltransferase 7E): st6galnac5a (119964370).
Forssman antigen <=> Globoside. H2O + Forssman antigen <=> N-Acetyl-D-galactosamine + Globoside (R05966, EC 3.2.1.49). Catalysed by alpha-N-acetylgalactosaminidase: naga (119956309), 119978577.
Globo-H <=> Galactosylgloboside. GDP-L-fucose + Galactosylgloboside <=> GDP + Globo-H (R05968, EC 2.4.1.69). Catalysed by galactoside 2-L-fucosyltransferase 1/2: 119954556, 119973811.
Sialyl-3-paragloboside <=> IV3NeuAc,III3Fuc-nLc4Cer. GDP-L-fucose + Sialyl-3-paragloboside <=> GDP + IV3NeuAc,III3Fuc-nLc4Cer (R06075, EC 2.4.1.-). Catalysed by galactoside alpha-1,3-fucosyltransferase 7: fut7 (119955877).
L-Allothreonine <=> Glycine. L-Allothreonine <=> Glycine + Acetaldehyde (R06171, EC 4.1.2.48). Catalysed by threonine aldolase: tha1.
Gal-TypeIIA glycolipid <=> Type IIIH glycolipid. GDP-L-fucose + Gal-TypeIIA glycolipid <=> GDP + Type IIIH glycolipid (R06031, EC 2.4.1.69). Catalysed by galactoside 2-L-fucosyltransferase 1/2: 119954556, 119973811.
20-HETE <=> Arachidonate. Arachidonate + [Reduced NADPH---hemoprotein reductase] + Oxygen <=> 20-HETE + [Oxidized NADPH---hemoprotein reductase] + H2O (R07041, EC 1.14.14.80). Catalysed by long-chain fatty acid omega-monooxygenase: cyp2u1 (119965319).
15(S)-HPETE <=> (15S)-15-Hydroxy-5,8,11-cis-13-trans-eicosatetraenoate. 2 Glutathione + 15(S)-HPETE <=> Glutathione disulfide + (15S)-15-Hydroxy-5,8,11-cis-13-trans-eicosatetraenoate + H2O (R07035, EC 1.11.1.12). Catalysed by phospholipid-hydroperoxide glutathione peroxidase: 119952952.
19(S)-HETE <=> Arachidonate. Arachidonate + [Reduced NADPH---hemoprotein reductase] + Oxygen <=> 19(S)-HETE + [Oxidized NADPH---hemoprotein reductase] + H2O (R07046, EC 1.14.14.80). Catalysed by long-chain fatty acid omega-monooxygenase: cyp2u1.
1-(1-Alkenyl)-sn-glycero-3-phosphoethanolamine <=> O-1-Alk-1-enyl-2-acyl-sn-glycero-3-phosphoethanolamine. O-1-Alk-1-enyl-2-acyl-sn-glycero-3-phosphoethanolamine + H2O <=> 1-(1-Alkenyl)-sn-glycero-3-phosphoethanolamine + Carboxylate (R07379, EC 3.1.1.4). Catalysed by secretory phospholipase A2: pla2g12a, 119957827, 119957946, 119957997, 119958856; phospholipase B1, membrane-associated: 119962357, plb1; cytosolic phospholipase A2: 119956118, 119964711; calcium-independent phospholipase A2: pla2g6.
1-(1-Alkenyl)-sn-glycero-3-phosphoethanolamine <=> 1-(1-Alkenyl)-sn-glycerol. 1-(1-Alkenyl)-sn-glycero-3-phosphoethanolamine + H2O <=> 1-(1-Alkenyl)-sn-glycerol + Ethanolamine phosphate (R07380, EC 3.1.4.-). Catalysed by ectonucleotide pyrophosphatase/phosphodiesterase family member 6: enpp6 (119970681).
1-(1-Alkenyl)-sn-glycero-3-phosphoethanolamine <=> 1-(1-Alkenyl)-sn-glycero-3-phosphate. 1-(1-Alkenyl)-sn-glycero-3-phosphoethanolamine + H2O <=> 1-(1-Alkenyl)-sn-glycero-3-phosphate + Ethanolamine (R07388, EC 3.1.4.39). Catalysed by ectonucleotide pyrophosphatase/phosphodiesterase family member 2: enpp2 (119972683); lysophospholipase D: gdpd1 (119975102).
9-cis-Retinol <=> 9-cis-Retinal. 9-cis-Retinol + NAD+ <=> 9-cis-Retinal + NADH + H+ (R08382, EC 1.1.1.315). Catalysed by 11-cis-retinol dehydrogenase / 3alpha-hydroxysteroid dehydrogenase: rdh5.
9-cis-Retinal <=> 9-cis-Retinoic acid. 9-cis-Retinal + Oxygen + H2O <=> 9-cis-Retinoic acid + Hydrogen peroxide (R08384, EC 1.2.3.1). Catalysed by aldehyde oxidase: 119958476.
9-cis-Retinal <=> 9-cis-Retinoic acid. 9-cis-Retinal + NAD+ + H2O <=> 9-cis-Retinoic acid + NADH + H+ (R08385, EC 1.2.1.36). Catalysed by retinal dehydrogenase: 119970402, aldh1a2, aldh1a3.
9-cis-Retinol <=> 9-cis-Retinal. 9-cis-Retinol + NADP+ <=> 9-cis-Retinal + NADPH + H+ (R08383, EC 1.1.1.-). Catalysed by dehydrogenase/reductase SDR family member 4: 119974689, 119974992; retinol dehydrogenase 12: 119955632, rdh12, 119966314, si:ch211-107o10.3.
5alpha-Pregnane-3,20-dione <=> Allopregnanolone. 5alpha-Pregnane-3,20-dione + NADPH + H+ <=> Allopregnanolone + NADP+ (R08957, EC 1.1.1.213). Catalysed by aldo-keto reductase family 1 member C3: 119963304.
Allopregnanolone <=> 5alpha-Pregnane-3alpha,17alpha-diol-20-one. Allopregnanolone + [Reduced NADPH---hemoprotein reductase] + Oxygen <=> 5alpha-Pregnane-3alpha,17alpha-diol-20-one + [Oxidized NADPH---hemoprotein reductase] + H2O (R13213, EC 1.14.14.19). Catalysed by steroid 17alpha-monooxygenase / 17alpha-hydroxyprogesterone deacetylase: cyp17a1.
5alpha-Pregnan-20alpha-ol-3-one <=> 5alpha-Pregnane-3alpha,20alpha-diol. 5alpha-Pregnan-20alpha-ol-3-one + NADPH + H+ <=> 5alpha-Pregnane-3alpha,20alpha-diol + NADP+ (R08960, EC 1.1.1.213). Catalysed by aldo-keto reductase family 1 member C3: 119963304.
N-Acetyl-D-galactosamine <=> N-Acetyl-alpha-D-galactosamine 1-phosphate. N-Acetyl-D-galactosamine + ATP <=> N-Acetyl-alpha-D-galactosamine 1-phosphate + ADP (R08967, EC 2.7.1.157). Catalysed by N-acetylgalactosamine kinase: galk2 (119974411).
Links Long-chain acyl-CoA and CoA. Long-chain acyl-CoA + H2O <=> Long-chain fatty acid + CoA (R09450, EC 3.1.2.2). Catalysed by acyl-coenzyme A thioesterase 1/2/4: 119957155, 119957159; acyl-coenzyme A thioesterase 7: acot7; acyl-coenzyme A thioesterase MBLAC2: 119966622, mblac2 (119970526).
Phosphatidylinositol-3,4,5-trisphosphate <=> 1-Phosphatidyl-1D-myo-inositol 3,4-bisphosphate. Phosphatidylinositol-3,4,5-trisphosphate + H2O <=> 1-Phosphatidyl-1D-myo-inositol 3,4-bisphosphate + Orthophosphate (R09827, EC 3.1.3.36, 3.1.3.86). Catalysed by inositol polyphosphate 5-phosphatase INPP5B/F: ocrl, inpp5b; phosphatidylinositol-3,4,5-trisphosphate 5-phosphatase 1: 119975612; phosphatidylinositol-3,4,5-trisphosphate 5-phosphatase 2: 119952315, inppl1a (119977092); inositol polyphosphate 5-phosphatase INPP5E: inpp5e; synaptojanin: synj1, 119971925.
2,3-Epoxymenaquinone <=> Menaquinol. 2,3-Epoxymenaquinone + Gla protein + H2O <=> Menaquinol + Gla protein precursor + CO2 + Oxygen (R09991, EC 4.1.1.90). Catalysed by vitamin K-dependent gamma-carboxylase: ggcx.
2,3-Epoxymenaquinone <=> Menaquinone. 2,3-Epoxymenaquinone + Dithiothreitol <=> Menaquinone + Oxidized dithiothreitol + H2O (R09992, EC 1.17.4.4). Catalysed by vitamin-K-epoxide reductase (warfarin-sensitive): 119974830.
N-Acetylaspartylglutamylglutamate <=> N-Acetylaspartylglutamate. N-Acetylaspartylglutamylglutamate + H2O <=> N-Acetylaspartylglutamate + L-Glutamate (R10688, EC 3.4.17.21). Catalysed by glutamate carboxypeptidase II (folate hydrolase 1): naalad2 (119977689).
N-Acetylaspartylglutamate <=> N-Acetyl-L-aspartate. ATP + N-Acetyl-L-aspartate + L-Glutamate <=> ADP + Orthophosphate + N-Acetylaspartylglutamate (R10678, EC 6.3.2.41, 6.3.2.42). Catalysed by N-acetylaspartylglutamate/N-acetylaspartylglutamylglutamate synthase: rimkla (119979453).
N-Acetylaspartylglutamate <=> N-Acetyl-L-aspartate. N-Acetylaspartylglutamate + H2O <=> N-Acetyl-L-aspartate + L-Glutamate (R10687, EC 3.4.17.21). Catalysed by glutamate carboxypeptidase II (folate hydrolase 1): naalad2.
N-Acetylaspartylglutamylglutamate <=> N-Acetylaspartylglutamate. ATP + N-Acetylaspartylglutamate + L-Glutamate <=> ADP + Orthophosphate + N-Acetylaspartylglutamylglutamate (R10693, EC 6.3.2.42). Catalysed by N-acetylaspartylglutamate/N-acetylaspartylglutamylglutamate synthase: rimkla.
Very-long-chain (3R)-3-hydroxyacyl-CoA <=> Very-long-chain 3-oxoacyl-CoA. Very-long-chain (3R)-3-hydroxyacyl-CoA + NADP+ <=> Very-long-chain 3-oxoacyl-CoA + NADPH + H+ (R10826, EC 1.1.1.330). Catalysed by 17beta-estradiol 17-dehydrogenase / very-long-chain 3-oxoacyl-CoA reductase: hsd20b2, 119970958.
Very-long-chain (3R)-3-hydroxyacyl-CoA <=> Very-long-chain trans-2,3-dehydroacyl-CoA. Very-long-chain (3R)-3-hydroxyacyl-CoA <=> Very-long-chain trans-2,3-dehydroacyl-CoA + H2O (R10827, EC 4.2.1.134). Catalysed by very-long-chain (3R)-3-hydroxyacyl-CoA dehydratase: hacd2 (119962330), 119966418, hacd4 (119970273), hacd3 (119974491).
1-Phosphatidyl-1D-myo-inositol 3,5-bisphosphate <=> 1-Phosphatidyl-1D-myo-inositol 5-phosphate. 1-Phosphatidyl-1D-myo-inositol 3,5-bisphosphate + H2O <=> 1-Phosphatidyl-1D-myo-inositol 5-phosphate + Orthophosphate (R10928, EC 3.1.3.95). Catalysed by myotubularin: mtm1; myotubularin-related protein 1/2: mtmr1b (119951291), mtmr2 (119977130); myotubularin-related protein 3/4: mtmr3 (119962423), mtmr4 (119974758); myotubularin-related protein 6/7/8: mtmr8 (119951462), mtmr7b (119962879), mtmr6 (119977209); myotubularin-related protein 14: mtmr14 (119973880).
(S)-2-Aminobutanoate <=> 2-Oxobutanoate. (S)-2-Aminobutanoate + 2-Oxoglutarate <=> 2-Oxobutanoate + L-Glutamate (R10991, EC 2.6.1.42). Catalysed by branched-chain amino acid aminotransferase: bcat2, bcat1.
(S)-2-Aminobutanoate <=> gamma-L-Glutamyl-L-2-aminobutyrate. ATP + L-Glutamate + (S)-2-Aminobutanoate <=> ADP + Orthophosphate + gamma-L-Glutamyl-L-2-aminobutyrate (R10993, EC 6.3.2.2). Catalysed by glutamate---cysteine ligase catalytic subunit: gclc; glutamate---cysteine ligase regulatory subunit: gclm.
gamma-L-Glutamyl-L-2-aminobutyrate <=> Ophthalmate. ATP + gamma-L-Glutamyl-L-2-aminobutyrate + Glycine <=> ADP + Orthophosphate + Ophthalmate (R10994, EC 6.3.2.3). Catalysed by glutathione synthase: 119969691, 119969692.
1-Phosphatidyl-1D-myo-inositol 3,5-bisphosphate <=> 1-Phosphatidyl-1D-myo-inositol 3-phosphate. 1-Phosphatidyl-1D-myo-inositol 3,5-bisphosphate + H2O <=> 1-Phosphatidyl-1D-myo-inositol 3-phosphate + Orthophosphate (R12124, EC 3.1.3.-). Catalysed by phosphatidylinositol 3,5-bisphosphate 5-phosphatase: fig4a (119967105).
Polyprenol <=> Dolichol. Dolichol + NADP+ <=> Polyprenol + NADPH + H+ (R12299, EC 1.3.1.94). Catalysed by 3-oxo-5-alpha-steroid 4-dehydrogenase 3 / polyprenol reductase: srd5a3.
Dolichol <=> Dolichyl phosphate. CTP + Dolichol <=> CDP + Dolichyl phosphate (R01018, EC 2.7.1.108). Catalysed by dolichol kinase: dolk (119955421).
Dolichol <=> Dolichal. Dolichol + NADP+ <=> Dolichal + NADPH + H+ (R13403, EC 1.1.1.441). Catalysed by polyprenol dehydrogenase [NAD(P)H]: dhrsx (119977185).
Dolichal <=> ditrans,polycis-Polyprenal. Dolichal + NADP+ <=> ditrans,polycis-Polyprenal + NADPH + H+ (R13444, EC 1.3.1.94). Catalysed by 3-oxo-5-alpha-steroid 4-dehydrogenase 3 / polyprenol reductase: srd5a3.
C22972 <=> C22966 + Hexadecanoic acid. C22972 + H2O <=> C22966 + Hexadecanoic acid (R12687, EC 3.-.-.-). Catalysed by GPI inositol-deacylase: pgap1.
C22966 <=> C22967. C22966 + H2O <=> C22967 + Unsaturated fatty acid (R13395, EC 3.1.1.-). Catalysed by post-GPI attachment to proteins factor 3: pgap3.
5alpha-Pregnane-3,20-dione <=> 5alpha-Pregnan-17alpha-ol-3,20-dione. 5alpha-Pregnane-3,20-dione + [Reduced NADPH---hemoprotein reductase] + Oxygen <=> 5alpha-Pregnan-17alpha-ol-3,20-dione + [Oxidized NADPH---hemoprotein reductase] + H2O (R13212, EC 1.14.14.19). Catalysed by steroid 17alpha-monooxygenase / 17alpha-hydroxyprogesterone deacetylase: cyp17a1.
(GlcN)1 (Man)3 (EtN)2 (P)2 (protein)1 (Ino-P)1 <=> (GalNAc)1 (GlcN)1 (Man)3 (EtN)2 (P)2 (protein)1 (Ino-P)1. UDP-N-acetyl-D-galactosamine + G13046 <=> UDP + G13350 (R13390). Catalysed by post-GPI attachment to proteins factor 4: pgap4 (119974768).
Polyprenol <=> ditrans,polycis-Polyprenal. Polyprenol + NAD+ <=> ditrans,polycis-Polyprenal + NADH + H+ (R13402, EC 1.1.1.441). Catalysed by polyprenol dehydrogenase [NAD(P)H]: dhrsx.
21-Deoxycortisol <=> 11beta-Hydroxyandrost-4-ene-3,17-dione. 21-Deoxycortisol + [Reduced NADPH---hemoprotein reductase] + Oxygen <=> 11beta-Hydroxyandrost-4-ene-3,17-dione + Acetate + [Oxidized NADPH---hemoprotein reductase] + H2O (R13460, EC 1.14.14.32). Catalysed by steroid 17alpha-monooxygenase / 17alpha-hydroxyprogesterone deacetylase: cyp17a1.
Acyl-[acyl-carrier protein] + Malonyl-[acyl-carrier protein] <=> 3-Oxoacyl-[acyl-carrier protein] + CO2 + Acyl-carrier protein (R02768, EC 2.3.1.179). Catalysed by 3-oxoacyl-[acyl-carrier-protein] synthase II: oxsm.

Other genes on the map:
uqcrfs1 (119971281): ubiquinol-cytochrome c reductase iron-sulfur subunit [K00411; EC 7.1.1.8]
CYTB (808292): ubiquinol-cytochrome c reductase cytochrome b subunit [K00412]
cyc1 (119969770): ubiquinol-cytochrome c reductase cytochrome c1 subunit [K00413]
119973702: ubiquinol-cytochrome c reductase core subunit 1 [K00414]
119956635: ubiquinol-cytochrome c reductase core subunit 2 [K00415]
uqcrc2b (119979138): ubiquinol-cytochrome c reductase core subunit 2 [K00415]
uqcrq (119965361): ubiquinol-cytochrome c reductase subunit 8 [K00418]
119967484: ubiquinol-cytochrome c reductase subunit 8 [K00418]
uqcr10 (119962542): ubiquinol-cytochrome c reductase subunit 9 [K00419]
119977695: beta-galactoside alpha-2,6-sialyltransferase (sialyltransferase 2) [K00779; EC 2.4.3.1]
119974399: H+/K+-exchanging ATPase subunit alpha [K01542; EC 7.2.2.19]
119969302: H+/K+-exchanging ATPase subunit beta [K01543; EC 7.2.2.19]
119954046: non-gastric H+/K+-exchanging ATPase [K01544; EC 7.2.2.19]
119975267: heparosan-N-sulfate-glucuronate 5-epimerase [K01793; EC 5.1.3.17]
ATP8 (808295): F-type H+-transporting ATPase subunit 8 [K02125]
ATP6 (808300): F-type H+-transporting ATPase subunit a [K02126]
atp5pb (119978196): F-type H+-transporting ATPase subunit b [K02127]
119963463: F-type H+-transporting ATPase subunit e [K02129]
atp5f1a (119963941): F-type H+-transporting ATPase subunit alpha [K02132]
atp5f1b (119962020): F-type H+-transporting ATPase subunit beta [K02133; EC 7.1.2.2]
atp5f1e (119969379): F-type H+-transporting ATPase subunit epsilon [K02135]
atp5f1c (119973556): F-type H+-transporting ATPase subunit gamma [K02136]
atp5po (119968803): F-type H+-transporting ATPase subunit O [K02137]
atp5pd (119952838): F-type H+-transporting ATPase subunit d [K02138]
atp5mg (119954040): F-type H+-transporting ATPase subunit g [K02140]
atp6v1h (119972517): V-type H+-transporting ATPase subunit H [K02144]
119967979: V-type H+-transporting ATPase subunit A [K02145; EC 7.1.2.2]
atp6v1ab (119977863): V-type H+-transporting ATPase subunit A [K02145; EC 7.1.2.2]
atp6v0d1 (119971374): V-type H+-transporting ATPase subunit d [K02146]
119978453: V-type H+-transporting ATPase subunit d [K02146]
atp6v1b2a (119950884): (RefSeq) V-type proton ATPase subunit B, kidney isoform [K02147]
119957324: V-type proton ATPase subunit B, brain isoform-like isoform X2 [K02147]
119963812: V-type proton ATPase subunit B, brain isoform isoform X1 [K02147]
119967561: V-type H+-transporting ATPase subunit C [K02148]
atp6v1c1a (119972778): V-type H+-transporting ATPase subunit C [K02148]
atp6v1d (119957446): V-type H+-transporting ATPase subunit D [K02149]
119955254: V-type H+-transporting ATPase subunit E [K02150]
atp6v1f (119973465): V-type H+-transporting ATPase subunit F [K02151]
119955523: V-type H+-transporting ATPase subunit G [K02152]
119964818: V-type H+-transporting ATPase subunit G [K02152]
atp6v1g1 (119976303): V-type H+-transporting ATPase subunit G [K02152]
119965463: V-type proton ATPase subunit e 2-like [K02153]
119954424: V-type proton ATPase 116 kDa subunit a1 isoform X1 [K02154]
119955113: V-type proton ATPase 116 kDa subunit a-like [K02154]
119966356: V-type proton ATPase 116 kDa subunit a1-like isoform X1 [K02154]
119977136: V-type proton ATPase 116 kDa subunit a2 [K02154]
atp6v0cb (119978298): V-type H+-transporting ATPase 16kDa proteolipid subunit [K02155]
COX1 (808296): cytochrome c oxidase subunit 1 [K02256; EC 7.1.1.9]
cox11 (119951405): cytochrome c oxidase assembly protein subunit 11 [K02258]
cox17 (119968929): cytochrome c oxidase assembly protein subunit 17 [K02260]
COX3 (808297): cytochrome c oxidase subunit 3 [K02262]
119969358: cytochrome c oxidase subunit 4 [K02263]
cox4i1 (119971122): cytochrome c oxidase subunit 4 [K02263]
cox5b2 (119950584): cytochrome c oxidase subunit 5b [K02265]
119957299: cytochrome c oxidase subunit 5b [K02265]
119961902: cytochrome c oxidase subunit 6B1-like [K02267]
cox6b1 (119979059): cytochrome c oxidase subunit 6B1 isoform X1 [K02267]
cox6c (119972761): cytochrome c oxidase subunit 6c [K02268]
cox7a1 (119958003): cytochrome c oxidase subunit 7a [K02270]
cox7a2a (119970684): cytochrome c oxidase subunit 7a [K02270]
cox7a2l (119974016): cytochrome c oxidase subunit 7a [K02270]
cox7b (119952098): cytochrome c oxidase subunit 7b [K02271]
119974694: cytochrome c oxidase subunit 7b [K02271]
cox7c (119970545): cytochrome c oxidase subunit 7c [K02272]
fuom (119956180): L-fucose mutarotase [K02431; EC 5.1.3.29]
ndst1b (119965446): heparan sulfate N-deacetylase/N-sulfotransferase NDST1 [K02576; EC 3.5.1.-, 2.8.2.8]
ndst2a (119956039): heparan sulfate N-deacetylase/N-sulfotransferase NDST2 [K02577; EC 3.5.1.-, 2.8.2.8]
ndst3 (119963172): heparan sulfate N-deacetylase/N-sulfotransferase NDST4 [K02579; EC 3.5.1.-, 2.8.2.8]
slc33a1 (119975869): MFS transporter, PAT family, solute carrier family 33 (acetyl-CoA transportor), member 1 [K03372; EC 2.3.1.-]
atp6v0b (119964518): V-type H+-transporting ATPase 21kDa proteolipid subunit [K03661]
119955207: V-type H+-transporting ATPase S1 subunit [K03662]
atp6ap1a (119955906): V-type H+-transporting ATPase S1 subunit [K03662]
119968866: N-acetyllactosaminide alpha-2,3-sialyltransferase (sialyltransferase 10) [K03792; EC 2.4.3.6]
ndufs4 (119962795): NADH dehydrogenase (ubiquinone) Fe-S protein 4 [K03937]
ndufs5 (119967739): NADH dehydrogenase (ubiquinone) Fe-S protein 5 [K03938]
ndufs6 (119966029): NADH dehydrogenase (ubiquinone) Fe-S protein 6 [K03939]
ndufa1 (119952467): NADH dehydrogenase (ubiquinone) 1 alpha subcomplex subunit 1 [K03945]
119965461: NADH dehydrogenase (ubiquinone) 1 alpha subcomplex subunit 2 [K03946]
coxfa4a (119966189): NADH dehydrogenase (ubiquinone) 1 alpha subcomplex subunit 4 [K03948]
ndufa5 (119954995): NADH dehydrogenase (ubiquinone) 1 alpha subcomplex subunit 5 [K03949]
ndufa7 (119953221): NADH dehydrogenase (ubiquinone) 1 alpha subcomplex subunit 7 [K03951]
ndufa8 (119955691): NADH dehydrogenase (ubiquinone) 1 alpha subcomplex subunit 8 [K03952]
ndufa9a (119973373): NADH dehydrogenase (ubiquinone) 1 alpha subcomplex subunit 9 [K03953]
ndufa10 (119960342): NADH dehydrogenase (ubiquinone) 1 alpha subcomplex subunit 10 [K03954]
119972252: LOW QUALITY PROTEIN: acyl carrier protein, mitochondrial-like [K03955]
ndufa11 (119953305): NADH dehydrogenase (ubiquinone) 1 alpha subcomplex subunit 11 [K03956]
ndufb1 (119951906): NADH dehydrogenase (ubiquinone) 1 beta subcomplex subunit 1 [K03957]
ndufb2 (119954740): NADH dehydrogenase (ubiquinone) 1 beta subcomplex subunit 2 [K03958]
ndufb3 (119959898): NADH dehydrogenase (ubiquinone) 1 beta subcomplex subunit 3 [K03959]
ndufb4 (119968934): NADH dehydrogenase (ubiquinone) 1 beta subcomplex subunit 4 [K03960]
ndufb5 (119975493): NADH dehydrogenase (ubiquinone) 1 beta subcomplex subunit 5 [K03961]
ndufb7 (119957219): NADH dehydrogenase (ubiquinone) 1 beta subcomplex subunit 7 [K03963]
ndufb8 (119956157): NADH dehydrogenase (ubiquinone) 1 beta subcomplex subunit 8 [K03964]
119969403: NADH dehydrogenase (ubiquinone) 1 beta subcomplex subunit 10 [K03966]
ndufb10 (119978762): NADH dehydrogenase (ubiquinone) 1 beta subcomplex subunit 10 [K03966]
ndufc2 (119977607): NADH dehydrogenase (ubiquinone) 1 subunit C2 [K03968]
gpaa1 (119966652): GPI-anchor transamidase subunit GAA1 [K05289]
pigk (119964368): GPI-anchor transamidase subunit K [K05290]
pigs (119975165): GPI-anchor transamidase subunit S [K05291]
pigt (119969380): GPI-anchor transamidase subunit T [K05292]
pigu (119969674): GPI-anchor transamidase subunit U [K05293]
119975054: GPI-anchor transamidase subunit U [K05293]
119955064: beta-1,4-N-acetylgalactosaminyltransferase 3 [K09656; EC 2.4.1.244]
119971632: beta-1,4-N-acetylgalactosaminyltransferase 4 [K09657; EC 2.4.1.244]
119972213: carbohydrate 4-sulfotransferase 9 [K09673; EC 2.8.2.-]
chst10 (119977601): carbohydrate 3-sulfotransferase 10 [K09674; EC 2.8.2.-]
b3gat2 (119967757): galactosylgalactosylxylosylprotein 3-beta-glucuronosyltransferase 2 [K10157; EC 2.4.1.135]
119971717: acyl-CoA (8-3)-desaturase (Delta-5 desaturase) [K10224; EC 1.14.19.44]
ndufb11 (119955823): NADH dehydrogenase (ubiquinone) 1 beta subcomplex subunit 11 [K11351]
ndufa12 (119973239): NADH dehydrogenase (ubiquinone) 1 alpha subcomplex subunit 12 [K11352]
ndufa13 (119953250): NADH dehydrogenase (ubiquinone) 1 alpha subcomplex subunit 13 [K11353]
119977991: 6-phosphofructo-2-kinase / fructose-2,6-biphosphatase 2 [K19029; EC 2.7.1.105, 3.1.3.46]
119973698: 6-phosphofructo-2-kinase / fructose-2,6-biphosphatase 4 [K19030; EC 2.7.1.105, 3.1.3.46]

This pathway is Metabolic pathways - Scyliorhinus canicula (smaller spotted catshark).
KEGG pathway scau01100

Modules complete in this genome:
Steroid hormone biosynthesis, cholesterol => pregnenolone => progesterone (M00107)
C19/C18-Steroid hormone biosynthesis, pregnenolone => androstenedione => estrone (M00110)
Serine biosynthesis, glycerate-3P => serine (M00020)
GABA (gamma-Aminobutyrate) shunt (M00027)
Thyroid hormone biosynthesis, tyrosine => triiodothyronine/thyroxine (M00043)
Urea cycle (M00029)
Ubiquinone biosynthesis, eukaryotes, 4-hydroxybenzoate + polyprenyl-PP => ubiquinone (M00128)
Ascorbate biosynthesis, animals, glucose-1P => ascorbate (M00129)
Pyrimidine degradation, uracil => beta-alanine, thymine => 3-aminoisobutanoate (M00046)
De novo purine biosynthesis, PRPP + glutamine => IMP (M00048)
Adenine ribonucleotide biosynthesis, IMP => ADP,ATP (M00049)
Guanine ribonucleotide biosynthesis, IMP => GDP,GTP (M00050)
Pyrimidine ribonucleotide biosynthesis, UMP => UDP/UTP,CDP/CTP (M00052)
Inositol phosphate metabolism, Ins(1,3,4)P3 => phytate (M00132)
Polyamine biosynthesis, arginine => ornithine => putrescine (M00134)
Lysine degradation, lysine => saccharopine => acetoacetyl-CoA (M00032)
Deoxyribonucleotide biosynthesis, ADP/GDP/CDP/UDP => dATP/dGTP/dCTP/dUTP (M00053)
Methionine salvage pathway (M00034)
Leucine degradation, leucine => acetoacetate + acetyl-CoA (M00036)
beta-Oxidation, acyl-CoA synthesis (M00086)
GABA biosynthesis, eukaryotes, putrescine => GABA (M00135)
Lactosylceramide biosynthesis (M00066)
C1-unit interconversion, eukaryotes (M00141)
N-glycan precursor biosynthesis (M00055)
Glycosaminoglycan biosynthesis, chondroitin sulfate backbone (M00058)
Glycosaminoglycan biosynthesis, heparan sulfate backbone (M00059)
Melatonin biosynthesis, animals, tryptophan => serotonin => melatonin (M00037)
Tryptophan metabolism, tryptophan => kynurenine => 2-aminomuconate (M00038)
Tyrosine degradation, tyrosine => homogentisate (M00044)
Histidine degradation, histidine => N-formiminoglutamate => glutamate (M00045)
Creatine pathway (M00047)
Glycolysis, core module involving three-carbon compounds (M00002)
Gluconeogenesis, oxaloacetate => fructose-6P (M00003)
Pentose phosphate pathway (Pentose phosphate cycle) (M00004)
Pentose phosphate pathway, oxidative phase, glucose-6P => ribulose-5P (M00006)
Glycolysis (Embden-Meyerhof pathway), glucose => pyruvate (M00001)
Glutathione biosynthesis, glutamate => glutathione (M00118)
Fatty acid elongation in endoplasmic reticulum (M00415)
Pentose phosphate pathway, non-oxidative phase, fructose-6P => ribose-5P (M00007)
Cholecalciferol biosynthesis (M00103)
Glucuronate pathway (uronate pathway) (M00014)
Proline biosynthesis, glutamate => proline (M00015)
Coenzyme A biosynthesis, pantothenate => CoA (M00120)
Acylglycerol degradation (M00098)
Sphingosine biosynthesis (M00099)
Purine degradation, xanthine => urea (M00546)
Cytochrome bc1 complex respiratory unit (M00151)
UDP-Glc biosynthesis, Glc => UDP-Glc (M00549)
Betaine biosynthesis, choline => betaine (M00555)
Glycine cleavage system (M00621)
Galactose degradation, Leloir pathway, galactose => alpha-D-glucose-1P (M00632)
UDP-Gal biosynthesis, Gal => UDP-Gal (M00554)
Sulfoglycolipids biosynthesis, ceramide/1-alkyl-2-acylglycerol => sulfatide/seminolipid (M00067)
Glycosphingolipid biosynthesis, ganglio series, LacCer => GT3 (M00069)
Glycosphingolipid biosynthesis, lacto-series, LacCer => Lc4Cer (M00070)
Glycosphingolipid biosynthesis, neolacto-series, LacCer => nLc4Cer (M00071)
N-glycosylation by oligosaccharyltransferase (M00072)
N-glycan precursor trimming (M00073)
N-glycan biosynthesis, complex type (M00075)
Dermatan sulfate degradation (M00076)
Chondroitin sulfate degradation (M00077)
F-type ATPase, eukaryotes (M00158)
V-type ATPase, eukaryotes (M00160)
Heparan sulfate degradation (M00078)
Keratan sulfate degradation (M00079)
Fatty acid biosynthesis, initiation (M00082)
Fatty acid biosynthesis, elongation (M00083)
Pyruvate oxidation, pyruvate => acetyl-CoA (M00307)
Fatty acid elongation in mitochondria (M00085)
beta-Oxidation (M00087)
Triacylglycerol biosynthesis (M00089)
Phosphatidylcholine (PC) biosynthesis, choline => PC (M00090)
Phosphatidylcholine (PC) biosynthesis, PE => PC (M00091)
Phosphatidylethanolamine (PE) biosynthesis, ethanolamine => PE (M00092)
Ceramide biosynthesis (M00094)
beta-Oxidation, peroxisome, VLCFA (M00861)
Tetrahydrobiopterin biosynthesis, GTP => BH4 (M00842)
Arginine biosynthesis, ornithine => arginine (M00844)
Glycogen degradation, glycogen => glucose-6P (M00855)
Glycogen biosynthesis, glucose-1P => glycogen/starch (M00854)
Lipoic acid biosynthesis, eukaryotes, octanoyl-ACP => dihydrolipoyl-H (M00882)
Lipoic acid biosynthesis, animals and bacteria, octanoyl-ACP => dihydrolipoyl-H => dihydrolipoyl-E2 (M00883)
Molybdenum cofactor biosynthesis, GTP => molybdenum cofactor (M00880)
UDP-GlcNAc biosynthesis, eukaryotes, Fru-6P => UDP-GlcNAc (M00892)
beta-Oxidation, peroxisome, tri/dihydroxycholestanoyl-CoA => choloyl/chenodeoxycholoyl-CoA (M00862)
Pyrimidine deoxyribonucleotide biosynthesis, UDP => dTTP (M00938)
Proline metabolism (M00972)
Guanine ribonucleotide degradation, GMP => Urate (M00959)
Betaine metabolism, animals, betaine => glycine (M00974)
Adenine ribonucleotide degradation, AMP => Urate (M00958)
GDP-L-Fuc biosynthesis, GDP-Man => GDP-L-Fuc (M01016)
UDP-GlcNAc biosynthesis, GlcNAc => UDP-GlcNAc (M01003)
GDP-Man biosynthesis, Man => GDP-Man (M01015)
GDP-Man biosynthesis, Fru-6P => GDP-Man (M01000)
C19-Steroid hormone biosynthesis, pregnenolone => testosterone => dihydrotestosterone (M00976)
